# Fatty acid biosynthesis - Mycobacterium avium subsp. avium
KEGG pathway mavm00061
Organism: Mycobacterium avium subsp. avium (Prokaryotes > Bacteria > Actinomycetota > Mycobacterium)
Genes are placed on KEGG's reference pathway by orthology. The organism may not use every step.
Only part of this genome's gene assignments is listed here.
Class: Metabolism > Lipid metabolism

Fatty acid biosynthesis, elongation (module M00083, complete in this genome):
1) Acetyl-[acyl-carrier protein] + Malonyl-[acyl-carrier protein] => Acetoacetyl-[acp]. Reaction R04355.
2) Acetoacetyl-[acp] <=> (3R)-3-Hydroxybutanoyl-[acyl-carrier protein]. (3R)-3-Hydroxybutanoyl-[acyl-carrier protein] + NADP+ <=> Acetoacetyl-[acp] + NADPH + H+ (R04533, EC 1.1.1.100). Catalysed by 3-oxoacyl-[acyl-carrier protein] reductase: fabG_6 (MAA44156_01417), butA_2 (MAA44156_02457), fabG_12 (MAA44156_02458), kduD_3 (MAA44156_02482), butA_3 (MAA44156_02484), fabG_13 (MAA44156_02500), fabG_15 (MAA44156_02723), fabG_16 (MAA44156_02743), fabG_22 (MAA44156_03377), fabG_23 (MAA44156_03620), fabG_25 (MAA44156_04354), fabG_28 (MAA44156_04608).
3) (3R)-3-Hydroxybutanoyl-[acyl-carrier protein] <=> But-2-enoyl-[acyl-carrier protein]. Reaction R04428.
4) But-2-enoyl-[acyl-carrier protein] <=> Butyryl-[acp]. Butyryl-[acp] + NAD+ <=> But-2-enoyl-[acyl-carrier protein] + NADH + H+ (R04429, EC 1.3.1.9). Catalysed by enoyl-[acyl-carrier protein] reductase II: MAA44156_01640.
5) Butyryl-[acp] + Malonyl-[acyl-carrier protein] => 3-Oxohexanoyl-[acp]. Reaction R04952.
6) 3-Oxohexanoyl-[acp] <=> (3R)-3-Hydroxyhexanoyl-[acyl-carrier protein]. (3R)-3-Hydroxyhexanoyl-[acyl-carrier protein] + NADP+ <=> 3-Oxohexanoyl-[acp] + NADPH + H+ (R04953, EC 1.1.1.100). Catalysed by 3-oxoacyl-[acyl-carrier protein] reductase: fabG_6, butA_2, fabG_12, kduD_3, butA_3, fabG_13, fabG_15, fabG_16, fabG_22, fabG_23, fabG_25, fabG_28.
7) (3R)-3-Hydroxyhexanoyl-[acyl-carrier protein] <=> trans-Hex-2-enoyl-[acp]. Reaction R04954.
8) trans-Hex-2-enoyl-[acp] <=> Hexanoyl-[acp]. Hexanoyl-[acp] + NAD+ <=> trans-Hex-2-enoyl-[acp] + NADH + H+ (R04955, EC 1.3.1.9). Catalysed by enoyl-[acyl-carrier protein] reductase II: MAA44156_01640.
9) Hexanoyl-[acp] + Malonyl-[acyl-carrier protein] => 3-Oxooctanoyl-[acp]. Reaction R04957.
10) 3-Oxooctanoyl-[acp] <=> (3R)-3-Hydroxyoctanoyl-[acyl-carrier protein]. (3R)-3-Hydroxyoctanoyl-[acyl-carrier protein] + NADP+ <=> 3-Oxooctanoyl-[acp] + NADPH + H+ (R04536, EC 1.1.1.100). Catalysed by 3-oxoacyl-[acyl-carrier protein] reductase: fabG_6, butA_2, fabG_12, kduD_3, butA_3, fabG_13, fabG_15, fabG_16, fabG_22, fabG_23, fabG_25, fabG_28.
11) (3R)-3-Hydroxyoctanoyl-[acyl-carrier protein] <=> trans-Oct-2-enoyl-[acp]. Reaction R04537.
12) trans-Oct-2-enoyl-[acp] <=> Octanoyl-[acp]. Octanoyl-[acp] + NAD+ <=> trans-Oct-2-enoyl-[acp] + NADH + H+ (R04958, EC 1.3.1.9). Catalysed by enoyl-[acyl-carrier protein] reductase II: MAA44156_01640.
13) Octanoyl-[acp] + Malonyl-[acyl-carrier protein] => 3-Oxodecanoyl-[acp]. Reaction R04960.
14) 3-Oxodecanoyl-[acp] <=> (3R)-3-Hydroxydecanoyl-[acyl-carrier protein]. (3R)-3-Hydroxydecanoyl-[acyl-carrier protein] + NADP+ <=> 3-Oxodecanoyl-[acp] + NADPH (R04534, EC 1.1.1.100). Catalysed by 3-oxoacyl-[acyl-carrier protein] reductase: fabG_6, butA_2, fabG_12, kduD_3, butA_3, fabG_13, fabG_15, fabG_16, fabG_22, fabG_23, fabG_25, fabG_28.
15) (3R)-3-Hydroxydecanoyl-[acyl-carrier protein] <=> trans-Dec-2-enoyl-[acp]. Reaction R04535.
16) trans-Dec-2-enoyl-[acp] <=> Decanoyl-[acp]. Decanoyl-[acp] + NAD+ <=> trans-Dec-2-enoyl-[acp] + NADH + H+ (R04961, EC 1.3.1.9). Catalysed by enoyl-[acyl-carrier protein] reductase II: MAA44156_01640.
17) Decanoyl-[acp] + Malonyl-[acyl-carrier protein] => 3-Oxododecanoyl-[acp]. Reaction R04963.
18) 3-Oxododecanoyl-[acp] <=> (3R)-3-Hydroxydodecanoyl-[acyl-carrier protein]. (3R)-3-Hydroxydodecanoyl-[acyl-carrier protein] + NADP+ <=> 3-Oxododecanoyl-[acp] + NADPH + H+ (R04964, EC 1.1.1.100). Catalysed by 3-oxoacyl-[acyl-carrier protein] reductase: fabG_6, butA_2, fabG_12, kduD_3, butA_3, fabG_13, fabG_15, fabG_16, fabG_22, fabG_23, fabG_25, fabG_28.
19) (3R)-3-Hydroxydodecanoyl-[acyl-carrier protein] <=> trans-Dodec-2-enoyl-[acp]. Reaction R04965.
20) trans-Dodec-2-enoyl-[acp] <=> Dodecanoyl-[acyl-carrier protein]. Dodecanoyl-[acyl-carrier protein] + NAD+ <=> trans-Dodec-2-enoyl-[acp] + NADH + H+ (R04724, EC 1.3.1.9). Catalysed by enoyl-[acyl-carrier protein] reductase II: MAA44156_01640.
21) Dodecanoyl-[acyl-carrier protein] + Malonyl-[acyl-carrier protein] => 3-Oxotetradecanoyl-[acp]. Reaction R04726.
22) 3-Oxotetradecanoyl-[acp] <=> (3R)-3-Hydroxytetradecanoyl-[acyl-carrier protein]. (3R)-3-Hydroxytetradecanoyl-[acyl-carrier protein] + NADP+ <=> 3-Oxotetradecanoyl-[acp] + NADPH + H+ (R04566, EC 1.1.1.100). Catalysed by 3-oxoacyl-[acyl-carrier protein] reductase: fabG_6, butA_2, fabG_12, kduD_3, butA_3, fabG_13, fabG_15, fabG_16, fabG_22, fabG_23, fabG_25, fabG_28.
23) (3R)-3-Hydroxytetradecanoyl-[acyl-carrier protein] <=> trans-Tetradec-2-enoyl-[acp]. Reaction R04568.
24) trans-Tetradec-2-enoyl-[acp] <=> Tetradecanoyl-[acp]. Tetradecanoyl-[acp] + NAD+ <=> trans-Tetradec-2-enoyl-[acp] + NADH + H+ (R04966, EC 1.3.1.9). Catalysed by enoyl-[acyl-carrier protein] reductase II: MAA44156_01640.
25) Tetradecanoyl-[acp] + Malonyl-[acyl-carrier protein] => 3-Oxohexadecanoyl-[acp]. Reaction R04968.
26) 3-Oxohexadecanoyl-[acp] <=> (3R)-3-Hydroxypalmitoyl-[acyl-carrier protein]. (3R)-3-Hydroxypalmitoyl-[acyl-carrier protein] + NADP+ <=> 3-Oxohexadecanoyl-[acp] + NADPH + H+ (R04543, EC 1.1.1.100). Catalysed by 3-oxoacyl-[acyl-carrier protein] reductase: fabG_6, butA_2, fabG_12, kduD_3, butA_3, fabG_13, fabG_15, fabG_16, fabG_22, fabG_23, fabG_25, fabG_28.
27) (3R)-3-Hydroxypalmitoyl-[acyl-carrier protein] <=> trans-Hexadec-2-enoyl-[acp]. Reaction R04544.
28) trans-Hexadec-2-enoyl-[acp] <=> Hexadecanoyl-[acp]. Hexadecanoyl-[acp] + NAD+ <=> trans-Hexadec-2-enoyl-[acp] + NADH + H+ (R04969, EC 1.3.1.9). Catalysed by enoyl-[acyl-carrier protein] reductase II: MAA44156_01640.

Further reactions:
* Acetyl-CoA <=> Malonyl-CoA. ATP + Acetyl-CoA + HCO3- <=> ADP + Orthophosphate + Malonyl-CoA (R00742, EC 6.4.1.2). Catalysed by acetyl-CoA/propionyl-CoA/long-chain acyl-CoA carboxylase, biotin carboxylase, biotin carboxyl carrier protein: accA1_3 (MAA44156_03701); acetyl-CoA/propionyl-CoA carboxylase carboxyl transferase subunit: accD5_2 (MAA44156_02224).
* Acetyl-CoA + Malonyl-[acyl-carrier protein] => Acetoacetyl-[acp]. Acetyl-CoA + Malonyl-[acyl-carrier protein] <=> Acetoacetyl-[acp] + CoA + CO2 (R10707, EC 2.3.1.180). Catalysed by 3-oxoacyl-[acyl-carrier-protein] synthase III: fabH_1 (MAA44156_03864).
* Hexadecanoic acid => Palmitoyl-CoA. ATP + Hexadecanoic acid + CoA <=> AMP + Palmitoyl-CoA + Diphosphate (R01280, EC 6.2.1.3). Catalysed by long-chain-fatty-acid---CoA ligase: MAA44156_02452.
* 3-Oxoacyl-[acyl-carrier protein] <=> (3R)-3-Hydroxyacyl-[acyl-carrier protein]. (3R)-3-Hydroxyacyl-[acyl-carrier protein] + NADP+ <=> 3-Oxoacyl-[acyl-carrier protein] + NADPH + H+ (R02767, EC 1.1.1.100). Catalysed by 3-oxoacyl-[acyl-carrier protein] reductase: fabG_6, butA_2, fabG_12, kduD_3, butA_3, fabG_13, fabG_15, fabG_16, fabG_22, fabG_23, fabG_25, fabG_28.
* trans-2,3-Dehydroacyl-[acyl-carrier protein] <=> Acyl-[acyl-carrier protein]. Acyl-[acyl-carrier protein] + NAD+ <=> trans-2,3-Dehydroacyl-[acyl-carrier protein] + NADH + H+ (R01403, EC 1.3.1.9). Catalysed by enoyl-[acyl-carrier protein] reductase II: MAA44156_01640.
* 3-Oxostearoyl-[acp] <=> (3R)-3-Hydroxyoctadecanoyl-[acyl-carrier protein]. 3-Oxostearoyl-[acp] + NADPH + H+ <=> (3R)-3-Hydroxyoctadecanoyl-[acyl-carrier protein] + NADP+ (R07763, EC 1.1.1.100). Catalysed by 3-oxoacyl-[acyl-carrier protein] reductase: fabG_6, butA_2, fabG_12, kduD_3, butA_3, fabG_13, fabG_15, fabG_16, fabG_22, fabG_23, fabG_25, fabG_28.
* (2E)-Octadecenoyl-[acp] <=> Octadecanoyl-[acyl-carrier protein]. (2E)-Octadecenoyl-[acp] + NADH + H+ <=> Octadecanoyl-[acyl-carrier protein] + NAD+ (R07765, EC 1.3.1.9). Catalysed by enoyl-[acyl-carrier protein] reductase II: MAA44156_01640.
* Octadecanoyl-[acyl-carrier protein] => Oleoyl-[acyl-carrier protein]. Octadecanoyl-[acyl-carrier protein] + 2 Reduced ferredoxin + Oxygen + 2 H+ <=> Oleoyl-[acyl-carrier protein] + 2 Oxidized ferredoxin + 2 H2O (R03370, EC 1.14.19.2). Catalysed by acyl-[acyl-carrier protein] desaturase: desA1_1 (MAA44156_02518), desA1_2 (MAA44156_03459); acyl-[acyl-carrier protein] desaturase: desA2 (MAA44156_03046).
* Hexadecanoyl-[acp] => Hexadecenoyl-[acyl-carrier protein]. Hexadecanoyl-[acp] + 2 Reduced ferredoxin + Oxygen + 2 H+ <=> Hexadecenoyl-[acyl-carrier protein] + 2 Oxidized ferredoxin + 2 H2O (R08161, EC 1.14.19.2). Catalysed by acyl-[acyl-carrier protein] desaturase: desA1_1, desA1_2; acyl-[acyl-carrier protein] desaturase: desA2.
* Long-chain fatty acid => Long-chain acyl-CoA. ATP + Long-chain fatty acid + CoA <=> AMP + Diphosphate + Long-chain acyl-CoA (R00390, EC 6.2.1.3). Catalysed by long-chain-fatty-acid---CoA ligase: MAA44156_02452.

Modules complete in this genome:
* beta-Oxidation, acyl-CoA synthesis (M00086)
* Fatty acid biosynthesis, elongation (M00083)
